Cardiolipin Biosynthesis CL(18:0/18:2(9Z,12Z)/20:4(5Z,8Z,11Z,14Z)/20:4(8Z,11Z,14Z,17Z)) (SMP0084616, PW085634)

Organism: Caenorhabditis elegans
Category: Metabolic

Reactions
1. NADH + Dihydroxyacetone phosphate + Hydrogen Ion => NAD + Glycerol 3-phosphate; enzyme: Glycerol-3-phosphate dehydrogenase [NAD(+)], cytoplasmic (gpdh-2)
2. Stearoyl-CoA + Glycerol 3-phosphate => Coenzyme A + LPA(18:0/0:0); enzyme: Probable glycerol-3-phosphate acyltransferase, mitochondrial (acl-6)
3. Linoleoyl-CoA + LPA(18:0/0:0) => Coenzyme A + PA(18:0/18:2(9Z,12Z)); enzyme: Putative 1-acyl-sn-glycerol-3-phosphate acyltransferase acl-1 (acl-1)
4. Transport: PA(18:0/18:2(9Z,12Z)) [Mitochondrial Outer Membrane] => PA(18:0/18:2(9Z,12Z)) [Mitochondrial Inner Membrane]
5. Cytidine triphosphate + PA(18:0/18:2(9Z,12Z)) => CDP-DG(18:0/18:2(9Z,12Z)) + Pyrophosphate; enzyme: Phosphatidate cytidylyltransferase (cdgs-1); EC 2.7.7.41
6. CDP-DG(18:0/18:2(9Z,12Z)) + Glycerol 3-phosphate => Cytidine monophosphate + PGP(18:0/18:2(9Z,12Z)); enzyme: CDP-diacylglycerol--glycerol-3-phosphate 3-phosphatidyltransferase (pgs-1); EC 2.7.8.5
7. Water + PGP(18:0/18:2(9Z,12Z)) => PG(18:0/18:2(9Z,12Z)) + Phosphate; enzyme: Uncharacterized protein (F13D11.3)
8. PG(18:0/18:2(9Z,12Z)) + CDP-DG(20:4(5Z,8Z,11Z,14Z)/20:4(8Z,11Z,14Z,17Z)) => Cytidine monophosphate + CL(18:0/18:2(9Z,12Z)/20:4(5Z,8Z,11Z,14Z)/20:4(8Z,11Z,14Z,17Z)); enzyme: Probable cardiolipin synthase (CMP-forming) (crls-1)

Linked pathways
Glycolysis via Dihydroxyacetone phosphate

Proteins
Probable glycerol-3-phosphate dehydrogenase 2 (gpdh-2, P34517); Probable cardiolipin synthase (CMP-forming) (crls-1, O01916); Uncharacterized protein (F13D11.3, Q19388); CDP-diacylglycerol--glycerol-3-phosphate 3-phosphatidyltransferase (pgs-1, Q9BL79); Phosphatidate cytidylyltransferase (cdgs-1, P53439); Putative 1-acyl-sn-glycerol-3-phosphate acyltransferase acl-1 (acl-1, Q93841); Probable glycerol-3-phosphate acyltransferase, mitochondrial (acl-6, Q22949)

Metabolites
CDP-DG(18:0/18:2(9Z,12Z)); CDP-DG(20:4(5Z,8Z,11Z,14Z)/20:4(8Z,11Z,14Z,17Z)); CL(18:0/18:2(9Z,12Z)/20:4(5Z,8Z,11Z,14Z)/20:4(8Z,11Z,14Z,17Z)); Coenzyme A; Cytidine monophosphate; Cytidine triphosphate; Dihydroxyacetone phosphate; Glycerol 3-phosphate; Hydrogen Ion; LPA(18:0/0:0); Linoleoyl-CoA; NAD; NADH; PA(18:0/18:2(9Z,12Z)); PG(18:0/18:2(9Z,12Z)); PGP(18:0/18:2(9Z,12Z)); Phosphate; Pyrophosphate; Stearoyl-CoA; Water

Description
Cardiolipin (CL) is an important component of the inner mitochondrial membrane where it constitutes about 20% of the total lipid composition. It is essential for the optimal function of numerous enzymes that are involved in mitochondrial energy metabolism (Wikipedia). Cardiolipin biosynthesis occurs mainly in the mitochondria, but there also exists an alternative synthesis route for CDP-diacylglycerol that takes place in the endoplasmic reticulum. This second route may supplement this pathway. All membrane-localized enzymes are coloured dark green in the image. First, dihydroxyacetone phosphate (or glycerone phosphate) from glycolysis is used by the cytosolic enzyme glycerol-3-phosphate dehydrogenase [NAD(+)] to synthesize sn-glycerol 3-phosphate. Second, the mitochondrial outer membrane enzyme glycerol-3-phosphate acyltransferase esterifies an acyl-group to the sn-1 position of sn-glycerol 3-phosphate to form 1-acyl-sn-glycerol 3-phosphate (lysophosphatidic acid or LPA). Third, the enzyme 1-acyl-sn-glycerol-3-phosphate acyltransferase converts LPA into phosphatidic acid (PA or 1,2-diacyl-sn-glycerol 3-phosphate) by esterifying an acyl-group to the sn-2 position of the glycerol backbone. PA is then transferred to the inner mitochondrial membrane to continue cardiolipin synthesis. Fourth, magnesium-dependent phosphatidate cytidylyltransferase catalyzes the conversion of PA into CDP-diacylglycerol. Fifth, CDP-diacylglycerol--glycerol-3-phosphate 3-phosphatidyltransferase synthesizes phosphatidylglycerophosphate (PGP). Sixth, phosphatidylglycerophosphatase and protein-tyrosine phosphatase dephosphorylates PGP to form phosphatidylglycerol (PG). Last, cardiolipin synthase catalyzes the synthesis of cardiolipin by transferring a phosphatidyl group from a second CDP-diacylglycerol to PG.